One subsystem of 163_or_mb1_mdr_rdr_dp_mb2_lib_bz_fix (JorgeAEP/JorgeEspejel_MasterThesis), a genome-scale metabolic model of an organism or community that the file does not name: 10 reactions and 11 genes.
The model file names no subsystems; reactions are grouped by the subsystem or pathway that their identifiers have in BiGG, VMH, KEGG or MetaCyc, so a group may be only a fragment of its pathway.

1. L-arginine transport via ABC system, EC 3.6.3.21
   L-Arginine [extracellular space] + ATP [cytosol] + H2O [cytosol] → ADP [cytosol] + L-Arginine [cytosol] + H+ [cytosol] + Phosphate [cytosol]
   Genes: PLDIME_01785 or PLDIME_04451 or PLDIME_04640 or (PLDIME_02216 and PLDIME_04451) or (PLDIME_01784 and PLDIME_02216 and PLDIME_05762)

2. L-asparagine transport via ABC system
   L-Asparagine [extracellular space] + ATP [cytosol] + H2O [cytosol] → ADP [cytosol] + L-Asparagine [cytosol] + H+ [cytosol] + Phosphate [cytosol]
   Genes: PLDIME_01785 or PLDIME_04451 or PLDIME_04640

3. Glycine transport via ABC system
   ATP [cytosol] + Glycine [extracellular space] + H2O [cytosol] → ADP [cytosol] + Glycine [cytosol] + H+ [cytosol] + Phosphate [cytosol]
   Genes: PLDIME_01785 or PLDIME_04451 or PLDIME_04640

4. L-lysine transport via ABC system, EC 3.6.3.21
   ATP [cytosol] + H2O [cytosol] + L-Lysine [extracellular space] → ADP [cytosol] + H+ [cytosol] + L-Lysine [cytosol] + Phosphate [cytosol]
   Genes: PLDIME_01785 or PLDIME_02409 or PLDIME_04451 or PLDIME_04640

5. NAabc
   ATP [cytosol] + H2O [cytosol] + Sodium [extracellular space] → ADP [cytosol] + H+ [cytosol] + Sodium [cytosol] + Phosphate [cytosol]
   Genes: PLDIME_02422

6. PHEabc
   ATP [cytosol] + H2O [cytosol] + L-Phenylalanine [extracellular space] → ADP [cytosol] + H+ [cytosol] + L-Phenylalanine [cytosol] + Phosphate [cytosol]
   Genes: PLDIME_01785 or PLDIME_04451 or PLDIME_04640

7. L-serine transport via ABC system
   ATP [cytosol] + H2O [cytosol] + L-Serine [extracellular space] → ADP [cytosol] + H+ [cytosol] + Phosphate [cytosol] + L-Serine [cytosol]
   Genes: PLDIME_01785 or PLDIME_04451 or PLDIME_04640

8. L-threonine transport via ABC system
   ATP [cytosol] + H2O [cytosol] + L-Threonine [extracellular space] → ADP [cytosol] + H+ [cytosol] + Phosphate [cytosol] + L-Threonine [cytosol]
   Genes: PLDIME_01785 or PLDIME_04451 or PLDIME_04640 or (PLDIME_04169 and PLDIME_04414 and PLDIME_04415)

9. TRPabc
   ATP [cytosol] + H2O [cytosol] + L-Tryptophan [extracellular space] → ADP [cytosol] + H+ [cytosol] + Phosphate [cytosol] + L-Tryptophan [cytosol]
   Genes: PLDIME_01785 or PLDIME_04451 or PLDIME_04640

10. TYRabc
   ATP [cytosol] + H2O [cytosol] + L-Tyrosine [extracellular space] → ADP [cytosol] + H+ [cytosol] + Phosphate [cytosol] + L-Tyrosine [cytosol]
   Genes: PLDIME_01785 or PLDIME_04451 or PLDIME_04640

Subsystem: ATP-driven transport